Benzoate Metabolism in an organism or community that the file does not name
Subsystem of target_model_Cluster24_nrps (kaist-sbml/gem), a genome-scale metabolic model of an organism or community that the file does not name. It holds 4 reactions and 5 genes.

1. 4-carboxymuconolactone decarboxylase
   H+ + 4-Carboxymuconolactone → 5-Oxo-4,5-dihydrofuran-2-acetate + CO2  (cytoplasm)
   Genes: SVEN_RS30480

2. 3-oxoadipate enol-lactone hydrolase, EC 3.1.1.24
   5-Oxo-4,5-dihydrofuran-2-acetate + H2O → H+ + 3-Oxoadipate  (cytoplasm)
   Genes: SVEN_RS30480

3. 3-oxoadipate CoA-transferase, EC 2.8.3.6
   Succinyl-CoA + 3-Oxoadipate → 3-Oxoadipyl-CoA + Succinate  (cytoplasm)
   Genes: SCO6702 and SCO6703

4. protocatechuate 3,4-dioxygenase, EC 1.13.11.3
   O2 + 3,4-Dihydroxybenzoate → cis,cis-Butadiene-1,2,4-tricarboxylate + 2 H+  (cytoplasm)
   Genes: SCO6699 and SCO6700